bin39.mdl (vicru93/Community-scale-metabolic-modelling-in-AD): Glycerophospholipid metabolism
Organism: an organism or community that the file does not name
83 reactions and 21 genes.
The model file names no subsystems; reactions are grouped by the subsystem or pathway that their identifiers have in BiGG, VMH, KEGG or MetaCyc, so a group may be only a fragment of its pathway.

reaction | equation | compartment | EC | gene rule | PMID
Lysophospholipase L1 (2-acylglycerophosphoethanolamine, n-C16:1) (periplasm) | H2O + 1-Acyl-sn-glycero-3-phosphoethanolamine hexadec-9-enoyl <-> H+ + Glycerophosphoethanolamine + hexadecenoate | cytosol | 3.1.1.5 | bin39.fa_assembly.RAST.CDS.692 and bin39.fa_assembly.RAST.CDS.723 | -
Lysophospholipase L2 (2-acylglycerophosphoethanolamine, n-C12:0) | H2O + 2-Acyl-sn-glycero-3-phosphoethanolamine dodecanoyl <-> H+ + Glycerophosphoethanolamine + ddca | cytosol | 3.1.1.5 | bin39.fa_assembly.RAST.CDS.692 and bin39.fa_assembly.RAST.CDS.723 | -
Lysophospholipase L1 (2-acylglycerophosphoethanolamine, n-C18:1) (periplasm) | H2O + L-2-Lysophosphatidylethanolamine <-> H+ + Glycerophosphoethanolamine + octadecenoate | cytosol | 3.1.1.5 | bin39.fa_assembly.RAST.CDS.692 and bin39.fa_assembly.RAST.CDS.723 | -
Lysophospholipase L2 (2-acylglycerophosphoethanolamine, n-C16:0) | H2O + 2-Acyl-sn-glycero-3-phosphoethanolamine (n-C16:0) <-> H+ + Palmitate + Glycerophosphoethanolamine | cytosol | 3.1.1.5 | bin39.fa_assembly.RAST.CDS.692 and bin39.fa_assembly.RAST.CDS.723 | -
Lysophospholipase L1 (2-acylglycerophosphotidate, n-C16:0) (periplasm) | H2O + 1-hexadecanoyl-sn-glycerol 3-phosphate <-> 2 H+ + Glycerol-3-phosphate + Palmitate | cytosol | 3.1.1.5 | bin39.fa_assembly.RAST.CDS.692 and bin39.fa_assembly.RAST.CDS.723 | -
Lysophospholipase L2 (2-acylglycerophosphotidate, n-C12:0) | H2O + 2-dodecanoyl-sn-glycerol 3-phosphate <-> 2 H+ + Glycerol-3-phosphate + ddca | cytosol | 3.1.1.5 | bin39.fa_assembly.RAST.CDS.692 and bin39.fa_assembly.RAST.CDS.723 | -
Lysophospholipase L1 (2-acylglycerophosphotidate, n-C12:0) (periplasm) | H2O + 1-dodecanoyl-sn-glycerol 3-phosphate <-> H+ + Glycerol-3-phosphate + ddca | cytosol | 3.1.1.5 | bin39.fa_assembly.RAST.CDS.692 and bin39.fa_assembly.RAST.CDS.723 | -
Lysophospholipase L2 (2-acylglycerophosphotidate, n-C18:1) | H2O + 2-octadec-11-enoyl-sn-glycerol 3-phosphate <-> 2 H+ + Glycerol-3-phosphate + octadecenoate | cytosol | 3.1.1.5 | bin39.fa_assembly.RAST.CDS.692 and bin39.fa_assembly.RAST.CDS.723 | -
Lysophospholipase L1 (2-acylglycerophosphotidate, n-C18:1) (periplasm) | H2O + 1-octadec-11-enoyl-sn-glycerol 3-phosphate <-> 2 H+ + Glycerol-3-phosphate + octadecenoate | cytosol | 3.1.1.5 | bin39.fa_assembly.RAST.CDS.692 and bin39.fa_assembly.RAST.CDS.723 | -
sn-Glycerol-3-phosphate:NADP+ 2-oxidoreductase | NADP + Glycerol-3-phosphate <-> NADPH + H+ + Glycerone-phosphate | cytosol | 1.1.1.94 | bin39.fa_assembly.RAST.CDS.1544_mRNA and bin39.fa_assembly.RAST.CDS.1544 | -
sn-Glycerol-3-phosphate:NAD+ 2-oxidoreductase | NAD + Glycerol-3-phosphate <-> NADH + H+ + Glycerone-phosphate | cytosol | 1.1.1.8, 1.1.1.94 | bin39.fa_assembly.RAST.CDS.1544_mRNA and bin39.fa_assembly.RAST.CDS.1544 | -
Phosphatidylglycerol synthase (n-C16:0) | Glycerol-3-phosphate + CDP-1,2-dihexadecanoylglycerol <-> CMP + Phosphatidylglycerophosphate dihexadecanoyl | cytosol | 2.7.8.5 | bin39.fa_assembly.RAST.CDS.1238_mRNA and bin39.fa_assembly.RAST.CDS.1238 and bin39.fa_assembly.RAST.CDS.1216 and bin39.fa_assembly.RAST.CDS.1216_mRNA | -
Phosphatidylglycerol synthase (n-C18:1) | Glycerol-3-phosphate + CDP-1,2-dioctadec-11-enoylglycerol <-> CMP + Phosphatidylglycerophosphate dioctadec-11-enoyl | cytosol | 2.7.8.5 | bin39.fa_assembly.RAST.CDS.1238_mRNA and bin39.fa_assembly.RAST.CDS.1238 and bin39.fa_assembly.RAST.CDS.1216 and bin39.fa_assembly.RAST.CDS.1216_mRNA | -
Lysophospholipase L2 (2-acylglycerophosphotidate, n-C18:0) | H2O + 2-octadecanoyl-sn-glycerol 3-phosphate <-> 2 H+ + Glycerol-3-phosphate + ocdca | cytosol | 3.1.1.5 | bin39.fa_assembly.RAST.CDS.692 and bin39.fa_assembly.RAST.CDS.723 | -
Lysophospholipase L1 (2-acylglycerophosphotidate, n-C18:0) (periplasm) | H2O + 1-octadecanoyl-sn-glycerol 3-phosphate <-> H+ + Glycerol-3-phosphate + ocdca | cytosol | 3.1.1.5 | bin39.fa_assembly.RAST.CDS.692 and bin39.fa_assembly.RAST.CDS.723 | -
Lysophospholipase L2 (2-acylglycerophosphotidate, n-C16:1) | H2O + 2-hexadec-9-enoyl-sn-glycerol 3-phosphate <-> 2 H+ + Glycerol-3-phosphate + hexadecenoate | cytosol | 3.1.1.5 | bin39.fa_assembly.RAST.CDS.692 and bin39.fa_assembly.RAST.CDS.723 | -
glycerol-3-phosphate acyltransferase (C12:0) | Glycerol-3-phosphate + Dodecanoyl-ACP -> ACP + 1-dodecanoyl-sn-glycerol 3-phosphate | cytosol | 2.3.1.15 | bin39.fa_assembly.RAST.CDS.1264 and bin39.fa_assembly.RAST.CDS.1264_mRNA and bin39.fa_assembly.RAST.CDS.350 and bin39.fa_assembly.RAST.CDS.350_mRNA | -
1-tetradecanoyl-sn-glycerol 3-phosphate O-acyltransferase (n-C12:0) | H+ + Dodecanoyl-ACP + 1-dodecanoyl-sn-glycerol 3-phosphate -> ACP + 1,2-didodecanoyl-sn-glycerol 3-phosphate | cytosol | 2.3.1.51 | bin39.fa_assembly.RAST.CDS.1383 | -
CDP-diacylglycerol synthetase (n-C12:0) | CTP + 1,2-didodecanoyl-sn-glycerol 3-phosphate -> PPi + H+ + CDP-1,2-didodecanoylglycerol | cytosol | 2.7.7.41 | bin39.fa_assembly.RAST.CDS.2136_mRNA and bin39.fa_assembly.RAST.CDS.2136 | -
Phosphatidylglycerol synthase (n-C12:0) | Glycerol-3-phosphate + CDP-1,2-didodecanoylglycerol <-> CMP + Phosphatidylglycerophosphate didodecanoyl | cytosol | 2.7.8.5 | bin39.fa_assembly.RAST.CDS.1238_mRNA and bin39.fa_assembly.RAST.CDS.1238 and bin39.fa_assembly.RAST.CDS.1216 and bin39.fa_assembly.RAST.CDS.1216_mRNA | -
Phosphatidylglycerol synthase (n-C18:0) | Glycerol-3-phosphate + CDP-1,2-dioctadecanoylglycerol <-> CMP + Phosphatidylglycerophosphate dioctadecanoyl | cytosol | 2.7.8.5 | bin39.fa_assembly.RAST.CDS.1238_mRNA and bin39.fa_assembly.RAST.CDS.1238 and bin39.fa_assembly.RAST.CDS.1216 and bin39.fa_assembly.RAST.CDS.1216_mRNA | -
phosphatidylglycerol phosphate phosphatase (n-C18:0) | H2O + Phosphatidylglycerophosphate dioctadecanoyl -> Phosphate + H+ + Phosphatidylglycerol dioctadecanoyl | cytosol | 3.1.3.27 | - | -
Lysophospholipase L2 (2-acylglycerophosphotidate, n-C16:0) | H2O + 2-hexadecanoyl-sn-glycerol 3-phosphate <-> 2 H+ + Glycerol-3-phosphate + Palmitate | cytosol | 3.1.1.5 | bin39.fa_assembly.RAST.CDS.692 and bin39.fa_assembly.RAST.CDS.723 | -
Phosphatidylglycerol synthase (n-C14:1) | Glycerol-3-phosphate + CDP-1,2-ditetradec-7-enoylglycerol <-> CMP + Phosphatidylglycerophosphate ditetradec-7-enoyl | cytosol | 2.7.8.5 | bin39.fa_assembly.RAST.CDS.1238_mRNA and bin39.fa_assembly.RAST.CDS.1238 and bin39.fa_assembly.RAST.CDS.1216 and bin39.fa_assembly.RAST.CDS.1216_mRNA | -
Lysophospholipase L2 (2-acylglycerophosphotidate, n-C14:0) | H2O + 2-tetradecanoyl-sn-glycerol 3-phosphate <-> 2 H+ + Glycerol-3-phosphate + Myristic acid | cytosol | 3.1.1.5 | bin39.fa_assembly.RAST.CDS.692 and bin39.fa_assembly.RAST.CDS.723 | -
Glycerophosphodiester phosphodiesterase (Glycerophosphoserine) | H2O + Glycerophosphoserine <-> L-Serine + H+ + Glycerol-3-phosphate | cytosol | 3.1.4.46 | bin39.fa_assembly.RAST.CDS.1644 and bin39.fa_assembly.RAST.CDS.1644_mRNA | -
Phosphatidylserine syntase (n-C16:1) | L-Serine + CDP-1,2-dihexadec-9-enoylglycerol -> CMP + 2 H+ + phosphatidylserine dihexadec-9-enoyl | cytosol | 2.7.8.8 | - | -
Phosphatidylserine decarboxylase (n-C16:1) | 2 H+ + phosphatidylserine dihexadec-9-enoyl -> CO2 + phosphatidylethanolamine dihexadec-9enoyl | cytosol | 4.1.1.65 | bin39.fa_assembly.RAST.CDS.75_mRNA and bin39.fa_assembly.RAST.CDS.75 | -
Phospholipase A1 (phosphatidylethanolamine, n-C16:1) (periplasm) | H2O + phosphatidylethanolamine dihexadec-9enoyl -> H+ + hexadecenoate + 2-Acyl-sn-glycero-3-phosphoethanolamine hexadec-9-enoyl | cytosol | 3.1.1.32 | - | -
Lysophospholipase L1 (2-acylglycerophosphoglycerol, n-C16:1) (periplasm) | H2O + 1-Acyl-sn-glycero-3-phosphoglycerol hexadec-9-enoyl <-> H+ + Glycerophosphoglycerol + hexadecenoate | cytosol | 3.1.1.5 | bin39.fa_assembly.RAST.CDS.692 and bin39.fa_assembly.RAST.CDS.723 | -
Glycerophosphodiester phosphodiesterase (Glycerophosphoglycerol) | H2O + Glycerophosphoglycerol -> H+ + Glycerol-3-phosphate + Glycerol | cytosol | 3.1.4.46 | bin39.fa_assembly.RAST.CDS.1644 and bin39.fa_assembly.RAST.CDS.1644_mRNA | -
glycerol-3-phosphate acyltransferase (C14:1) | 2 H+ + Glycerol-3-phosphate + Tetradecenoyl-ACP -> ACP + 1-tetradec-7-enoyl-sn-glycerol 3-phosphate | cytosol | 2.3.1.15 | bin39.fa_assembly.RAST.CDS.1264 and bin39.fa_assembly.RAST.CDS.1264_mRNA and bin39.fa_assembly.RAST.CDS.350 and bin39.fa_assembly.RAST.CDS.350_mRNA | -
Lysophospholipase L1 (2-acylglycerophosphotidate, n-C14:1) (periplasm) | H2O + 1-tetradec-7-enoyl-sn-glycerol 3-phosphate -> 2 H+ + Glycerol-3-phosphate + tetradecenoate | cytosol | 3.1.1.5 | bin39.fa_assembly.RAST.CDS.692 and bin39.fa_assembly.RAST.CDS.723 | -
Phosphatidylglycerol synthase (n-C14:0) | Glycerol-3-phosphate + CDP-1,2-ditetradecanoylglycerol <-> CMP + Phosphatidylglycerophosphate ditetradecanoyl | cytosol | 2.7.8.5 | bin39.fa_assembly.RAST.CDS.1238_mRNA and bin39.fa_assembly.RAST.CDS.1238 and bin39.fa_assembly.RAST.CDS.1216 and bin39.fa_assembly.RAST.CDS.1216_mRNA | -
glycerol-3-phosphate acyltransferase (C16:0) | 2 H+ + Glycerol-3-phosphate + Palmitoyl-ACP -> ACP + 1-hexadecanoyl-sn-glycerol 3-phosphate | cytosol | 2.3.1.15 | bin39.fa_assembly.RAST.CDS.1264 and bin39.fa_assembly.RAST.CDS.1264_mRNA and bin39.fa_assembly.RAST.CDS.350 and bin39.fa_assembly.RAST.CDS.350_mRNA | -
1-hexadecanoyl-sn-glycerol 3-phosphate O-acyltransferase (n-C16:0) | H+ + Palmitoyl-ACP + 1-hexadecanoyl-sn-glycerol 3-phosphate -> ACP + 1,2-dihexadecanoyl-sn-glycerol 3-phosphate | cytosol | 2.3.1.51 | bin39.fa_assembly.RAST.CDS.1383 | -
CDP-diacylglycerol synthetase (n-C16:0) | CTP + 1,2-dihexadecanoyl-sn-glycerol 3-phosphate -> PPi + H+ + CDP-1,2-dihexadecanoylglycerol | cytosol | 2.7.7.41 | bin39.fa_assembly.RAST.CDS.2136_mRNA and bin39.fa_assembly.RAST.CDS.2136 | -
Lysophospholipase L1 (2-acylglycerophosphotidate, n-C16:1) (periplasm) | H2O + 1-hexadec-9-enoyl-sn-glycerol 3-phosphate <-> 2 H+ + Glycerol-3-phosphate + hexadecenoate | cytosol | 3.1.1.5 | bin39.fa_assembly.RAST.CDS.692 and bin39.fa_assembly.RAST.CDS.723 | -
Lysophospholipase L1 (2-acylglycerophosphotidate, n-C14:0) (periplasm) | H2O + 1-tetradecanoyl-sn-glycerol 3-phosphate <-> H+ + Glycerol-3-phosphate + Myristic acid | cytosol | 3.1.1.5 | bin39.fa_assembly.RAST.CDS.692 and bin39.fa_assembly.RAST.CDS.723 | -
Phosphatidylglycerol synthase (n-C16:1) | Glycerol-3-phosphate + CDP-1,2-dihexadec-9-enoylglycerol <-> CMP + Phosphatidylglycerophosphate dihexadec-9-enoyl | cytosol | 2.7.8.5 | bin39.fa_assembly.RAST.CDS.1238_mRNA and bin39.fa_assembly.RAST.CDS.1238 and bin39.fa_assembly.RAST.CDS.1216 and bin39.fa_assembly.RAST.CDS.1216_mRNA | -
Lysophospholipase L2 (2-acylglycerophosphoethanolamine, n-C14:0) | H2O + 2-Acyl-sn-glycero-3-phosphoethanolamine tetradecanoyl <-> H+ + Glycerophosphoethanolamine + Myristic acid | cytosol | 3.1.1.5 | bin39.fa_assembly.RAST.CDS.692 and bin39.fa_assembly.RAST.CDS.723 | -
Lysophospholipase L2 (2-acylglycerophosphoethanolamine, n-C18:1) | H2O + 2-Acyl-sn-glycero-3-phosphoethanolamine octadec-11-enoyl <-> H+ + Glycerophosphoethanolamine + octadecenoate | cytosol | 3.1.1.5 | bin39.fa_assembly.RAST.CDS.692 and bin39.fa_assembly.RAST.CDS.723 | -
Lysophospholipase L2 (2-acylglycerophosphoethanolamine, n-C18:0) | H2O + 2-Acyl-sn-glycero-3-phosphoethanolamine (n-C18:0) <-> H+ + Glycerophosphoethanolamine + ocdca | cytosol | 3.1.1.5 | bin39.fa_assembly.RAST.CDS.692 and bin39.fa_assembly.RAST.CDS.723 | -
Lysophospholipase L1 (2-acylglycerophosphoethanolamine, n-C14:0) (periplasm) | H2O + 1-Acyl-sn-glycero-3-phosphoethanolamine tetradecanoyl <-> H+ + Glycerophosphoethanolamine + Myristic acid | cytosol | 3.1.1.5 | bin39.fa_assembly.RAST.CDS.692 and bin39.fa_assembly.RAST.CDS.723 | -
Lysophospholipase L1 (2-acylglycerophosphoethanolamine, n-C12:0) (periplasm) | H2O + 1-Acyl-sn-glycero-3-phosphoethanolamine dodecanoyl <-> H+ + Glycerophosphoethanolamine + ddca | cytosol | 3.1.1.5 | bin39.fa_assembly.RAST.CDS.692 and bin39.fa_assembly.RAST.CDS.723 | -
sn-Glycero-3-phosphoethanolamine glycerophosphohydrolase | H2O + Glycerophosphoethanolamine -> H+ + Glycerol-3-phosphate + Aminoethanol | cytosol | 3.1.4.2, 3.1.4.46 | bin39.fa_assembly.RAST.CDS.1644 and bin39.fa_assembly.RAST.CDS.1644_mRNA | -
Lysophospholipase L1 (2-acylglycerophosphoethanolamine, n-C16:0) (periplasm) | H2O + 1-Acyl-sn-glycero-3-phosphoethanolamine hexadecanoyl <-> H+ + Palmitate + Glycerophosphoethanolamine | cytosol | 3.1.1.5 | bin39.fa_assembly.RAST.CDS.692 and bin39.fa_assembly.RAST.CDS.723 | -
Lysophospholipase L1 (2-acylglycerophosphoglycerol, n-C16:0) (periplasm) | H2O + 1-Acyl-sn-glycero-3-phosphoglycerol hexadecanoyl <-> H+ + Palmitate + Glycerophosphoglycerol | cytosol | 3.1.1.5 | bin39.fa_assembly.RAST.CDS.692 and bin39.fa_assembly.RAST.CDS.723 | -
Lysophospholipase L2 (2-acylglycerophosphoglycerol, n-C16:0) | H2O + 2-Acyl-sn-glycero-3-phosphoglycerol hexadecanoyl <-> H+ + Palmitate + Glycerophosphoglycerol | cytosol | 3.1.1.5 | bin39.fa_assembly.RAST.CDS.692 and bin39.fa_assembly.RAST.CDS.723 | -
Lysophospholipase L2 (2-acylglycerophosphoglycerol, n-C12:0) | H2O + 2-Acyl-sn-glycero-3-phosphoglycerol dodecanoyl <-> H+ + ddca + Glycerophosphoglycerol | cytosol | 3.1.1.5 | bin39.fa_assembly.RAST.CDS.692 and bin39.fa_assembly.RAST.CDS.723 | -
Lysophospholipase L1 (2-acylglycerophosphoglycerol, n-C12:0) (periplasm) | H2O + 1-Acyl-sn-glycero-3-phosphoglycerol dodecanoyl <-> H+ + ddca + Glycerophosphoglycerol | cytosol | 3.1.1.5 | bin39.fa_assembly.RAST.CDS.692 and bin39.fa_assembly.RAST.CDS.723 | -
Lysophospholipase L1 (2-acylglycerophosphoglycerol, n-C18:0) (periplasm) | H2O + 1-Acyl-sn-glycero-3-phosphoglycerol octadecanoyl <-> H+ + ocdca + Glycerophosphoglycerol | cytosol | 3.1.1.5 | bin39.fa_assembly.RAST.CDS.692 and bin39.fa_assembly.RAST.CDS.723 | -
Lysophospholipase L2 (2-acylglycerophosphoglycerol, n-C18:0) | H2O + 2-Acyl-sn-glycero-3-phosphoglycerol octadecanoyl <-> H+ + ocdca + Glycerophosphoglycerol | cytosol | 3.1.1.5 | bin39.fa_assembly.RAST.CDS.692 and bin39.fa_assembly.RAST.CDS.723 | -
Lysophospholipase L1 (2-acylglycerophosphoglycerol, n-C14:1) (periplasm) | H2O + 1-Acyl-sn-glycero-3-phosphoglycerol tetradec-7-enoyl <-> H+ + Glycerophosphoglycerol + tetradecenoate | cytosol | 3.1.1.5 | bin39.fa_assembly.RAST.CDS.692 and bin39.fa_assembly.RAST.CDS.723 | -
Lysophospholipase L2 (2-acylglycerophosphoglycerol, n-C14:0) | H2O + 2-Acyl-sn-glycero-3-phosphoglycerol tetradecanoyl <-> H+ + Glycerophosphoglycerol + Myristic acid | cytosol | 3.1.1.5 | bin39.fa_assembly.RAST.CDS.692 and bin39.fa_assembly.RAST.CDS.723 | -
Lysophospholipase L2 (2-acylglycerophosphoglycerol, n-C18:1) | H2O + 2-Acyl-sn-glycero-3-phosphoglycerol octadec-11-enoyl <-> H+ + Glycerophosphoglycerol + octadecenoate | cytosol | 3.1.1.5 | bin39.fa_assembly.RAST.CDS.692 and bin39.fa_assembly.RAST.CDS.723 | -
Lysophospholipase L1 (2-acylglycerophosphoglycerol, n-C14:0) (periplasm) | H2O + 1-Acyl-sn-glycero-3-phosphoglycerol tetradecanoyl <-> H+ + Glycerophosphoglycerol + Myristic acid | cytosol | 3.1.1.5 | bin39.fa_assembly.RAST.CDS.692 and bin39.fa_assembly.RAST.CDS.723 | -
Lysophospholipase L1 (2-acylglycerophosphoglycerol, n-C18:1) (periplasm) | H2O + 1-Acyl-sn-glycero-3-phosphoglycerol octadec-11-enoyl <-> H+ + Glycerophosphoglycerol + octadecenoate | cytosol | 3.1.1.5 | bin39.fa_assembly.RAST.CDS.692 and bin39.fa_assembly.RAST.CDS.723 | -
Lysophospholipase L2 (2-acylglycerophosphoglycerol, n-C16:1) | H2O + 2-Acyl-sn-glycero-3-phosphoglycerol hexadec-9-enoyl <-> H+ + Glycerophosphoglycerol + hexadecenoate | cytosol | 3.1.1.5 | bin39.fa_assembly.RAST.CDS.692 and bin39.fa_assembly.RAST.CDS.723 | -
Lysophospholipase L2 (2-acylglycerophosphoethanolamine, n-C16:1) | H2O + 2-Acyl-sn-glycero-3-phosphoethanolamine hexadec-9-enoyl <-> H+ + Glycerophosphoethanolamine + hexadecenoate | cytosol | 3.1.1.5 | bin39.fa_assembly.RAST.CDS.692 and bin39.fa_assembly.RAST.CDS.723 | -
Lysophospholipase L1 (2-acylglycerophosphoethanolamine, n-C14:1) (periplasm) | H2O + 1-Acyl-sn-glycero-3-phosphoethanolamine tetradec-7-enoyl <-> H+ + Glycerophosphoethanolamine + tetradecenoate | cytosol | 3.1.1.5 | bin39.fa_assembly.RAST.CDS.692 and bin39.fa_assembly.RAST.CDS.723 | -
1-tetradec-7-enoyl-sn-glycerol 3-phosphate O-acyltransferase (n-C14:1) | H+ + Tetradecenoyl-ACP + 1-tetradec-7-enoyl-sn-glycerol 3-phosphate -> ACP + 1,2-ditetradec-7-enoyl-sn-glycerol 3-phosphate | cytosol | 2.3.1.51 | bin39.fa_assembly.RAST.CDS.1383 | -
CDP-diacylglycerol synthetase (n-C14:1) | CTP + 1,2-ditetradec-7-enoyl-sn-glycerol 3-phosphate -> PPi + H+ + CDP-1,2-ditetradec-7-enoylglycerol | cytosol | 2.7.7.41 | bin39.fa_assembly.RAST.CDS.2136_mRNA and bin39.fa_assembly.RAST.CDS.2136 | -
1-tetradecanoyl-sn-glycerol 3-phosphate O-acyltransferase (n-C14:0) | H+ + Myristoyl-ACP + 1-tetradecanoyl-sn-glycerol 3-phosphate -> ACP + 1,2-ditetradecanoyl-sn-glycerol 3-phosphate | cytosol | 2.3.1.51 | bin39.fa_assembly.RAST.CDS.1383 or (bin39.fa_assembly.RAST.CDS.2431 and bin39.fa_assembly.RAST.CDS.2431_mRNA) | -
CDP-diacylglycerol synthetase (n-C14:0) | CTP + 1,2-ditetradecanoyl-sn-glycerol 3-phosphate -> PPi + H+ + CDP-1,2-ditetradecanoylglycerol | cytosol | 2.7.7.41 | bin39.fa_assembly.RAST.CDS.2136_mRNA and bin39.fa_assembly.RAST.CDS.2136 | -
Phosphatidylserine decarboxylase (n-C14:0) | 2 H+ + phosphatidylserine ditetradecanoyl -> CO2 + phosphatidylethanolamine ditetradecanoyl | cytosol | 4.1.1.65 | bin39.fa_assembly.RAST.CDS.75_mRNA and bin39.fa_assembly.RAST.CDS.75 | -
Phosphatidylserine decarboxylase (n-C18:0) | 2 H+ + phosphatidylserine dioctadecanoyl -> CO2 + phosphatidylethanolamine dioctadecanoyl | cytosol | 4.1.1.65 | bin39.fa_assembly.RAST.CDS.75_mRNA and bin39.fa_assembly.RAST.CDS.75 | -
sn-Glycero-3-phosphocholine glycerophosphohydrolase | H2O + Glycerophosphocholine -> H+ + Glycerol-3-phosphate + Choline | cytosol | 3.1.4.2, 3.1.4.46 | bin39.fa_assembly.RAST.CDS.1644 and bin39.fa_assembly.RAST.CDS.1644_mRNA | -
Phosphatidylserine decarboxylase (n-C12:0) | 2 H+ + phosphatidylserine didodecanoyl -> CO2 + phosphatidylethanolamine didodecanoyl | cytosol | 4.1.1.65 | bin39.fa_assembly.RAST.CDS.75_mRNA and bin39.fa_assembly.RAST.CDS.75 | -
Lysophospholipase L2 (2-acylglycerophosphoglycerol, n-C14:1) | H2O + 2-Acyl-sn-glycero-3-phosphoglycerol tetradec-7-enoyl -> H+ + Glycerophosphoglycerol + tetradecenoate | cytosol | 3.1.1.5 | bin39.fa_assembly.RAST.CDS.692 and bin39.fa_assembly.RAST.CDS.723 | -
1-octadec-7-enoyl-sn-glycerol 3-phosphate O-acyltransferase (n-C18:1) | H+ + Octadecenoyl-ACP + 1-octadec-11-enoyl-sn-glycerol 3-phosphate -> ACP + 1,2-dioctadec-11-enoyl-sn-glycerol 3-phosphate | cytosol | 2.3.1.51 | bin39.fa_assembly.RAST.CDS.1383 or (bin39.fa_assembly.RAST.CDS.2431 and bin39.fa_assembly.RAST.CDS.2431_mRNA) | -
CDP-diacylglycerol synthetase (n-C18:1) | CTP + 1,2-dioctadec-11-enoyl-sn-glycerol 3-phosphate -> PPi + H+ + CDP-1,2-dioctadec-11-enoylglycerol | cytosol | 2.7.7.41 | bin39.fa_assembly.RAST.CDS.2136_mRNA and bin39.fa_assembly.RAST.CDS.2136 | -
Phosphatidylserine decarboxylase (n-C16:0) | 2 H+ + phosphatidylserine dihexadecanoyl -> CO2 + phosphatidylethanolamine dihexadecanoyl | cytosol | 4.1.1.65 | bin39.fa_assembly.RAST.CDS.75_mRNA and bin39.fa_assembly.RAST.CDS.75 | -
Lysophospholipase L2 (2-acylglycerophosphoethanolamine, n-C14:1) | H2O + 2-Acyl-sn-glycero-3-phosphoethanolamine tetradec-7-enoyl -> H+ + Glycerophosphoethanolamine + tetradecenoate | cytosol | 3.1.1.5 | bin39.fa_assembly.RAST.CDS.692 and bin39.fa_assembly.RAST.CDS.723 | -
1-octadecanoyl-sn-glycerol 3-phosphate O-acyltransferase (n-C18:0) | 2 H+ + Octadecanoyl-ACP + 1-octadecanoyl-sn-glycerol 3-phosphate -> ACP + 1,2-dioctadecanoyl-sn-glycerol 3-phosphate | cytosol | 2.3.1.51 | bin39.fa_assembly.RAST.CDS.1383 | -
CDP-diacylglycerol synthetase (n-C18:0) | CTP + 1,2-dioctadecanoyl-sn-glycerol 3-phosphate -> PPi + H+ + CDP-1,2-dioctadecanoylglycerol | cytosol | 2.7.7.41 | bin39.fa_assembly.RAST.CDS.2136_mRNA and bin39.fa_assembly.RAST.CDS.2136 | -
Phospholipase A1 (phosphatidate, n-C18:0) (periplasm) | H2O + 1,2-dioctadecanoyl-sn-glycerol 3-phosphate -> H+ + ocdca + 2-octadecanoyl-sn-glycerol 3-phosphate | cytosol | 3.1.1.32 | - | -
1-hexadec-7-enoyl-sn-glycerol 3-phosphate O-acyltransferase (n-C16:1) | H+ + Hexadecenoyl-ACP + 1-hexadec-9-enoyl-sn-glycerol 3-phosphate -> ACP + 1,2-dihexadec-9-enoyl-sn-glycerol 3-phosphate | cytosol | 2.3.1.51 | bin39.fa_assembly.RAST.CDS.1383 | -
CDP-diacylglycerol synthetase (n-C16:1) | CTP + 1,2-dihexadec-9-enoyl-sn-glycerol 3-phosphate -> PPi + H+ + CDP-1,2-dihexadec-9-enoylglycerol | cytosol | 2.7.7.41 | bin39.fa_assembly.RAST.CDS.2136_mRNA and bin39.fa_assembly.RAST.CDS.2136 | -
Lysophospholipase L1 (2-acylglycerophosphoethanolamine, n-C18:0) (periplasm) | H2O + H+ + L-2-Lysophosphatidylethanolamine -> Glycerophosphoethanolamine + ocdca | cytosol | 3.1.1.5 | bin39.fa_assembly.RAST.CDS.692 and bin39.fa_assembly.RAST.CDS.723 | -
Phosphatidylserine decarboxylase (n-C14:1) | 2 H+ + phosphatidylserine ditetradec-7-enoyl -> CO2 + phosphatidylethanolamine ditetradec-7-enoyl | cytosol | 4.1.1.65 | bin39.fa_assembly.RAST.CDS.75_mRNA and bin39.fa_assembly.RAST.CDS.75 | -
Lysophospholipase L2 (2-acylglycerophosphotidate, n-C14:1) | H2O + 2-tetradec-7-enoyl-sn-glycerol 3-phosphate -> 2 H+ + Glycerol-3-phosphate + tetradecenoate | cytosol | 3.1.1.5 | bin39.fa_assembly.RAST.CDS.692 and bin39.fa_assembly.RAST.CDS.723 | -
Phosphatidylserine decarboxylase (n-C18:1) | 2 H+ + phosphatidylserine dioctadec-11-enoyl -> CO2 + phosphatidylethanolamine dioctadec-11-enoyl | cytosol | 4.1.1.65 | bin39.fa_assembly.RAST.CDS.75_mRNA and bin39.fa_assembly.RAST.CDS.75 | -